# Metabolic pathways - Agromyces endophyticus
KEGG pathway aeg01100
Organism: Agromyces endophyticus (Prokaryotes > Bacteria > Actinomycetota > Agromyces)
Genes are placed on KEGG's reference pathway by orthology. The organism may not use every step.
Only part of this genome's gene assignments is listed here.
Class: Pathway map

UDP-GlcNAc biosynthesis, prokaryotes, Fru-6P => UDP-GlcNAc (module M00909, complete in this genome):
(1) D-Fructose 6-phosphate <=> D-Glucosamine 6-phosphate. Reaction R00768.
(2) D-Glucosamine 6-phosphate <=> alpha-D-Glucosamine 1-phosphate. Reaction R02060.
(3) alpha-D-Glucosamine 1-phosphate <=> N-Acetyl-alpha-D-glucosamine 1-phosphate. Acetyl-CoA + alpha-D-Glucosamine 1-phosphate <=> CoA + N-Acetyl-alpha-D-glucosamine 1-phosphate (R05332, EC 2.3.1.157). Catalysed by bifunctional UDP-N-acetylglucosamine pyrophosphorylase / glucosamine-1-phosphate N-acetyltransferase: glmU (MUN74_14710).
(4) N-Acetyl-alpha-D-glucosamine 1-phosphate <=> UDP-N-acetyl-alpha-D-glucosamine. UTP + N-Acetyl-alpha-D-glucosamine 1-phosphate <=> Diphosphate + UDP-N-acetyl-alpha-D-glucosamine (R00416, EC 2.7.7.23). Catalysed by bifunctional UDP-N-acetylglucosamine pyrophosphorylase / glucosamine-1-phosphate N-acetyltransferase: glmU.

Glycine cleavage system (module M00621, partly present):
(1) Glycine + Lipoylprotein <=> [Protein]-S8-aminomethyldihydrolipoyllysine + CO2. Reaction R03425.
(2) [Protein]-S8-aminomethyldihydrolipoyllysine + Tetrahydrofolate <=> Dihydrolipoylprotein + 5,10-Methylenetetrahydrofolate + Ammonia (R04125, EC 2.1.2.10). Catalysed by glycine cleavage system T protein (aminomethyltransferase): gcvT (MUN74_15290).
(3) Dihydrolipoylprotein <=> Lipoylprotein. Dihydrolipoylprotein + NAD+ <=> Lipoylprotein + NADH + H+ (R03815, EC 1.8.1.4). Catalysed by dihydrolipoyl dehydrogenase: lpdA (MUN74_10810), lpdA (MUN74_18935).
(4) From the substrate of step 2: Glycine + Tetrahydrofolate <=> Ammonia + 5,10-Methylenetetrahydrofolate. Glycine + Tetrahydrofolate + NAD+ <=> 5,10-Methylenetetrahydrofolate + Ammonia + CO2 + NADH + H+ (R01221, EC 1.4.1.27). Catalysed by dihydrolipoyl dehydrogenase: lpdA; glycine cleavage system T protein (aminomethyltransferase): gcvT.

Pentose phosphate pathway, oxidative phase, glucose-6P => ribulose-5P (module M00006, partly present):
(1) beta-D-Glucose 6-phosphate <=> D-Glucono-1,5-lactone 6-phosphate. Reaction R02736 or R10907.
(2) D-Glucono-1,5-lactone 6-phosphate <=> 6-Phospho-D-gluconate. Reaction R02035.
(3) 6-Phospho-D-gluconate <=> D-Ribulose 5-phosphate. 6-Phospho-D-gluconate + NADP+ <=> D-Ribulose 5-phosphate + CO2 + NADPH + H+ (R01528, EC 1.1.1.44). Catalysed by 6-phosphogluconate dehydrogenase: gndA (MUN74_14750). Alternatively: 6-Phospho-D-gluconate + NAD+ <=> D-Ribulose 5-phosphate + CO2 + NADH + H+ (R10221, EC 1.1.1.343). Catalysed by 6-phosphogluconate dehydrogenase: gndA.

Further reactions:
  Succinate <=> Succinyl-CoA. ATP + Succinate + CoA <=> ADP + Orthophosphate + Succinyl-CoA (R00405, EC 6.2.1.5). Catalysed by succinyl-CoA synthetase alpha subunit: sucD (MUN74_13690); succinyl-CoA synthetase beta subunit: sucC (MUN74_13685).
  3-Phospho-D-glyceroyl phosphate <=> D-Glyceraldehyde 3-phosphate. D-Glyceraldehyde 3-phosphate + Orthophosphate + NAD+ <=> 3-Phospho-D-glyceroyl phosphate + NADH + H+ (R01061, EC 1.2.1.12). Catalysed by glyceraldehyde 3-phosphate dehydrogenase (phosphorylating): gap (MUN74_11820).
  6-(Hydroxymethyl)-7,8-dihydropterin <=> 6-Hydroxymethyl-7,8-dihydropterin diphosphate. ATP + 6-(Hydroxymethyl)-7,8-dihydropterin <=> AMP + 6-Hydroxymethyl-7,8-dihydropterin diphosphate (R03503, EC 2.7.6.3). Catalysed by 2-amino-4-hydroxy-6-hydroxymethyldihydropteridine diphosphokinase: folK (MUN74_12885).
  6-(Hydroxymethyl)-7,8-dihydropterin <=> Dihydropteroate. 6-(Hydroxymethyl)-7,8-dihydropterin + 4-Aminobenzoate <=> Dihydropteroate + H2O (R03066, EC 2.5.1.15). Catalysed by dihydropteroate synthase: folP (MUN74_12875).
  6-Hydroxymethyl-7,8-dihydropterin diphosphate <=> Dihydropteroate. 6-Hydroxymethyl-7,8-dihydropterin diphosphate + 4-Aminobenzoate <=> Diphosphate + Dihydropteroate (R03067, EC 2.5.1.15). Catalysed by dihydropteroate synthase: folP.
  L-Methionine <=> S-Adenosyl-L-methionine. Orthophosphate + Diphosphate + S-Adenosyl-L-methionine <=> ATP + L-Methionine + H2O (R00177, EC 2.5.1.6). Catalysed by S-adenosylmethionine synthetase: metK (MUN74_17455).
  5'-Phosphoribosyl-N-formylglycinamide <=> 2-(Formamido)-N1-(5'-phosphoribosyl)acetamidine. ATP + 5'-Phosphoribosyl-N-formylglycinamide + L-Glutamine + H2O <=> ADP + Orthophosphate + 2-(Formamido)-N1-(5'-phosphoribosyl)acetamidine + L-Glutamate (R04463, EC 6.3.5.3). Catalysed by phosphoribosylformylglycinamidine synthase subunit PurL: purL (MUN74_10925).
  2-(Formamido)-N1-(5'-phosphoribosyl)acetamidine <=> Aminoimidazole ribotide. ATP + 2-(Formamido)-N1-(5'-phosphoribosyl)acetamidine <=> ADP + Orthophosphate + Aminoimidazole ribotide (R04208, EC 6.3.3.1). Catalysed by phosphoribosylformylglycinamidine cyclo-ligase: purM (MUN74_11165).
  Phosphoenolpyruvate <=> Pyruvate. ATP + Pyruvate <=> ADP + Phosphoenolpyruvate (R00200, EC 2.7.1.40). Catalysed by pyruvate kinase: pyk (MUN74_17545).
  L-Glutamate <=> L-Glutamyl-tRNA(Glu). tRNA(Glu) + L-Glutamate + ATP <=> L-Glutamyl-tRNA(Glu) + Diphosphate + AMP (R05578, EC 6.1.1.17). Catalysed by glutamyl-tRNA synthetase: gltX (MUN74_16105).
  GTP <=> 2,5-Diamino-6-(5-phospho-D-ribosylamino)pyrimidin-4(3H)-one. GTP + 4 H2O <=> Formate + 2,5-Diamino-6-(5-phospho-D-ribosylamino)pyrimidin-4(3H)-one + 2 Orthophosphate (R00425, EC 3.5.4.25). Catalysed by 3,4-dihydroxy 2-butanone 4-phosphate synthase / GTP cyclohydrolase II: ribA (MUN74_03005).
  D-Ribulose 5-phosphate <=> L-3,4-Dihydroxybutan-2-one 4-phosphate. D-Ribulose 5-phosphate <=> L-3,4-Dihydroxybutan-2-one 4-phosphate + Formate (R07281, EC 4.1.99.12). Catalysed by 3,4-dihydroxy 2-butanone 4-phosphate synthase / GTP cyclohydrolase II: ribA.
  Thiamin monophosphate <=> Thiamin diphosphate. ATP + Thiamin monophosphate <=> ADP + Thiamin diphosphate (R00617, EC 2.7.4.16). Catalysed by thiamine-monophosphate kinase: thiL (MUN74_16410).
  (2S,4S)-4-Hydroxy-2,3,4,5-tetrahydrodipicolinate <=> 2,3,4,5-Tetrahydrodipicolinate. 2,3,4,5-Tetrahydrodipicolinate + NAD+ + H2O <=> (2S,4S)-4-Hydroxy-2,3,4,5-tetrahydrodipicolinate + NADH + H+ (R04198, EC 1.17.1.8). Catalysed by 4-hydroxy-tetrahydrodipicolinate reductase: dapB (MUN74_01180).
  (2S,4S)-4-Hydroxy-2,3,4,5-tetrahydrodipicolinate <=> 2,3,4,5-Tetrahydrodipicolinate. 2,3,4,5-Tetrahydrodipicolinate + NADP+ + H2O <=> (2S,4S)-4-Hydroxy-2,3,4,5-tetrahydrodipicolinate + NADPH + H+ (R04199, EC 1.17.1.8). Catalysed by 4-hydroxy-tetrahydrodipicolinate reductase: dapB.
  LL-2,6-Diaminoheptanedioate <=> meso-2,6-Diaminoheptanedioate (R02735, EC 5.1.1.7). Catalysed by diaminopimelate epimerase: dapF (MUN74_01065).
  D-Xylulose <=> D-Xylulose 5-phosphate. ATP + D-Xylulose <=> ADP + D-Xylulose 5-phosphate (R01639, EC 2.7.1.17). Catalysed by xylulokinase: xylB (MUN74_03560).
  2,3,4,5-Tetrahydrodipicolinate <=> N-Succinyl-2-L-amino-6-oxoheptanedioate. Succinyl-CoA + 2,3,4,5-Tetrahydrodipicolinate + H2O <=> CoA + N-Succinyl-2-L-amino-6-oxoheptanedioate (R04365, EC 2.3.1.117). Catalysed by 2,3,4,5-tetrahydropyridine-2,6-dicarboxylate N-succinyltransferase: dapD (MUN74_15410).
  (2S,3R)-3-Hydroxybutane-1,2,3-tricarboxylate <=> Succinate. (2S,3R)-3-Hydroxybutane-1,2,3-tricarboxylate <=> Pyruvate + Succinate (R00409, EC 4.1.3.30). Catalysed by methylisocitrate lyase: prpB (MUN74_07885).
  ADP <=> dADP. dADP + Thioredoxin disulfide + H2O <=> Thioredoxin + ADP (R02017, EC 1.17.4.1). Catalysed by ribonucleoside-diphosphate reductase alpha chain: nrdE (MUN74_05205).
  GDP <=> dGDP. dGDP + Thioredoxin disulfide + H2O <=> GDP + Thioredoxin (R02019, EC 1.17.4.1). Catalysed by ribonucleoside-diphosphate reductase alpha chain: nrdE.
  CDP <=> dCDP. dCDP + Thioredoxin disulfide + H2O <=> Thioredoxin + CDP (R02024, EC 1.17.4.1). Catalysed by ribonucleoside-diphosphate reductase alpha chain: nrdE.
  UDP <=> dUDP. dUDP + Thioredoxin disulfide + H2O <=> Thioredoxin + UDP (R02018, EC 1.17.4.1). Catalysed by ribonucleoside-diphosphate reductase alpha chain: nrdE.
  Enzyme N6-(dihydrolipoyl)lysine <=> Enzyme N6-(lipoyl)lysine. Enzyme N6-(dihydrolipoyl)lysine + NAD+ <=> Enzyme N6-(lipoyl)lysine + NADH + H+ (R07618, EC 1.8.1.4). Catalysed by dihydrolipoyl dehydrogenase: lpdA.
  2-C-Methyl-D-erythritol 2,4-cyclodiphosphate <=> 1-Hydroxy-2-methyl-2-butenyl 4-diphosphate. 2-C-Methyl-D-erythritol 2,4-cyclodiphosphate + 2 Reduced ferredoxin <=> 1-Hydroxy-2-methyl-2-butenyl 4-diphosphate + H2O + 2 Oxidized ferredoxin (R08689, EC 1.17.7.1). Catalysed by (E)-4-hydroxy-3-methylbut-2-enyl-diphosphate synthase: ispG (MUN74_01715).
  2-C-Methyl-D-erythritol 2,4-cyclodiphosphate <=> 1-Hydroxy-2-methyl-2-butenyl 4-diphosphate. 1-Hydroxy-2-methyl-2-butenyl 4-diphosphate + H2O + Oxidized flavodoxin <=> 2-C-Methyl-D-erythritol 2,4-cyclodiphosphate + Reduced flavodoxin (R10859, EC 1.17.7.3). Catalysed by (E)-4-hydroxy-3-methylbut-2-enyl-diphosphate synthase: ispG.
  N-Acetyl-L-glutamate 5-phosphate <=> N-Acetyl-L-glutamate 5-semialdehyde. N-Acetyl-L-glutamate 5-semialdehyde + Orthophosphate + NADP+ <=> N-Acetyl-L-glutamate 5-phosphate + NADPH + H+ (R03443, EC 1.2.1.38). Catalysed by N-acetyl-gamma-glutamyl-phosphate reductase: argC (MUN74_00925).
  L-Citrulline + L-Aspartate <=> N-(L-Arginino)succinate. ATP + L-Citrulline + L-Aspartate <=> AMP + Diphosphate + N-(L-Arginino)succinate (R01954, EC 6.3.4.5). Catalysed by argininosuccinate synthase: argG (MUN74_10685).
  2-Dehydro-3-deoxy-D-arabino-heptonate 7-phosphate <=> 3-Dehydroquinate. 2-Dehydro-3-deoxy-D-arabino-heptonate 7-phosphate <=> 3-Dehydroquinate + Orthophosphate (R03083, EC 4.2.3.4). Catalysed by 3-dehydroquinate synthase: aroB (MUN74_17365).
  Acetate <=> Acetyl-CoA. ATP + Acetate + CoA <=> AMP + Diphosphate + Acetyl-CoA (R00235, EC 6.2.1.1). Catalysed by acetyl-CoA synthetase: acs (MUN74_03265).
  Orotate + 5-Phospho-alpha-D-ribose 1-diphosphate <=> Orotidine 5'-phosphate. Orotidine 5'-phosphate + Diphosphate <=> Orotate + 5-Phospho-alpha-D-ribose 1-diphosphate (R01870, EC 2.4.2.10). Catalysed by orotate phosphoribosyltransferase: pyrE (MUN74_10540).
  (2S)-Lactyl-2-diphospho-5'-guanosine + 7,8-Didemethyl-8-hydroxy-5-deazariboflavin <=> Coenzyme F420-0. 7,8-Didemethyl-8-hydroxy-5-deazariboflavin + (2S)-Lactyl-2-diphospho-5'-guanosine <=> Coenzyme F420-0 + GMP (R09398, EC 2.7.8.28). Catalysed by LPPG:FO 2-phospho-L-lactate transferase: cofD (MUN74_10430).
  L-Threonine <=> 2-Oxobutanoate. L-Threonine <=> 2-Oxobutanoate + Ammonia (R00996, EC 4.3.1.19). Catalysed by threonine dehydratase: ilvA (MUN74_14930).
  dTMP <=> dTDP. ATP + dTMP <=> ADP + dTDP (R02094, EC 2.7.4.9). Catalysed by dTMP kinase: tmk (MUN74_03225).
  L-Serine <=> Pyruvate. L-Serine <=> Pyruvate + Ammonia (R00220, EC 4.3.1.19). Catalysed by threonine dehydratase: ilvA.
  Sulfate <=> Adenylyl sulfate. ATP + Sulfate <=> Diphosphate + Adenylyl sulfate (R00529, EC 2.7.7.4). Catalysed by sulfate adenylyltransferase subunit 2: cysD (MUN74_09575).
  alpha-D-Glucose 6-phosphate <=> D-Glucose 1-phosphate. D-Glucose 1-phosphate <=> alpha-D-Glucose 6-phosphate (R00959, EC 5.4.2.2). Catalysed by phosphoglucomutase: pgm (MUN74_07420).
  D-Glucose 1-phosphate <=> D-Glucose 6-phosphate (R08639, EC 5.4.2.2). Catalysed by phosphoglucomutase: pgm.
  D-Ribose 5-phosphate + D-Glyceraldehyde 3-phosphate + L-Glutamine <=> Pyridoxal phosphate. D-Ribose 5-phosphate + D-Glyceraldehyde 3-phosphate + L-Glutamine <=> Pyridoxal phosphate + L-Glutamate + 3 H2O + Orthophosphate (R10089, EC 4.3.3.6). Catalysed by pyridoxal 5'-phosphate synthase pdxS subunit: pdxS (MUN74_17245).
  2-Oxoadipate <=> Glutaryl-CoA. 2-Oxoadipate + CoA + NAD+ <=> Glutaryl-CoA + CO2 + NADH + H+ (R01933, EC 1.2.1.-). Catalysed by dihydrolipoyl dehydrogenase: lpdA.
  Acetate <=> Acetyl adenylate. ATP + Acetate <=> Diphosphate + Acetyl adenylate (R00316, EC 6.2.1.1). Catalysed by acetyl-CoA synthetase: acs.
  Acetyl adenylate <=> Acetyl-CoA. Acetyl adenylate + CoA <=> AMP + Acetyl-CoA (R00236, EC 6.2.1.1). Catalysed by acetyl-CoA synthetase: acs.
  Pyruvate <=> Acetyl-CoA. Pyruvate + CoA + NAD+ <=> Acetyl-CoA + CO2 + NADH + H+ (R00209, EC 1.2.1.104). Catalysed by dihydrolipoyl dehydrogenase: lpdA.
  Phosphoenolpyruvate <=> Pyruvate. Nucleoside triphosphate + Pyruvate <=> NDP + Phosphoenolpyruvate (R02320, EC 2.7.1.40). Catalysed by pyruvate kinase: pyk.
  Enolpyruvoyl-2-diphospho-5'-guanosine <=> Dehydro coenzyme F420-0. Enolpyruvoyl-2-diphospho-5'-guanosine + 7,8-Didemethyl-8-hydroxy-5-deazariboflavin <=> GMP + Dehydro coenzyme F420-0 (R12648, EC 2.7.8.28). Catalysed by LPPG:FO 2-phospho-L-lactate transferase: cofD.
  2-Oxoglutarate <=> Succinyl-CoA. 2-Oxoglutarate + CoA + NAD+ <=> Succinyl-CoA + CO2 + NADH + H+ (R08549, EC 1.2.1.105). Catalysed by dihydrolipoyl dehydrogenase: lpdA.
  Itaconate <=> Itaconyl-CoA. ATP + Itaconate + CoA <=> ADP + Orthophosphate + Itaconyl-CoA (R02404, EC 6.2.1.5). Catalysed by succinyl-CoA synthetase alpha subunit: sucD; succinyl-CoA synthetase beta subunit: sucC.
  GDP <=> GTP. GTP + Pyruvate <=> GDP + Phosphoenolpyruvate (R00430, EC 2.7.1.40). Catalysed by pyruvate kinase: pyk.
  Guanine <=> GMP. GMP + Diphosphate <=> Guanine + 5-Phospho-alpha-D-ribose 1-diphosphate (R01229, EC 2.4.2.8). Catalysed by hypoxanthine phosphoribosyltransferase: hpt (MUN74_12850).
  Xanthine <=> Xanthosine 5'-phosphate. Xanthosine 5'-phosphate + Diphosphate <=> Xanthine + 5-Phospho-alpha-D-ribose 1-diphosphate (R02142, EC 2.4.2.8). Catalysed by hypoxanthine phosphoribosyltransferase: hpt.
  Tetrahydrofolate <=> 10-Formyltetrahydrofolate. 10-Formyltetrahydrofolate + H2O <=> Formate + Tetrahydrofolate (R00944, EC 3.5.1.10). Catalysed by formyltetrahydrofolate deformylase: purU (MUN74_13855).
  dATP <=> dADP. dATP + Pyruvate <=> dADP + Phosphoenolpyruvate (R01138, EC 2.7.1.40). Catalysed by pyruvate kinase: pyk.
  IMP <=> Hypoxanthine. IMP + Diphosphate <=> Hypoxanthine + 5-Phospho-alpha-D-ribose 1-diphosphate (R01132, EC 2.4.2.8). Catalysed by hypoxanthine phosphoribosyltransferase: hpt.
  dCTP <=> dUTP. dCTP + H2O <=> dUTP + Ammonia (R02325, EC 3.5.4.13). Catalysed by dCTP deaminase: dcd (MUN74_09495).
  dUDP <=> dUMP. ATP + dUMP <=> ADP + dUDP (R02098, EC 2.7.4.9). Catalysed by dTMP kinase: tmk.
  alpha-D-Ribose 1-phosphate <=> D-Ribose 5-phosphate (R01057, EC 5.4.2.2). Catalysed by phosphoglucomutase: pgm.
  dGDP <=> dGTP. dGTP + Pyruvate <=> dGDP + Phosphoenolpyruvate (R01858, EC 2.7.1.40). Catalysed by pyruvate kinase: pyk.
  Propanoate <=> Propanoyl-CoA. ATP + Propanoate + CoA <=> AMP + Diphosphate + Propanoyl-CoA (R00925, EC 6.2.1.1). Catalysed by acetyl-CoA synthetase: acs.
  sn-Glycerol 3-phosphate <=> Glycerol. ATP + Glycerol <=> ADP + sn-Glycerol 3-phosphate (R00847, EC 2.7.1.30). Catalysed by glycerol kinase: glpK (MUN74_18820).
  Glutaminyl-tRNA <=> L-Glutamyl-tRNA(Gln). Glutaminyl-tRNA + L-Glutamate + Orthophosphate + ADP <=> L-Glutamyl-tRNA(Gln) + L-Glutamine + ATP + H2O (R03905, EC 6.3.5.7). Catalysed by aspartyl-tRNA(Asn)/glutamyl-tRNA(Gln) amidotransferase subunit B: gatB (MUN74_16845).

Other genes on the map:
  atpA (MUN74_01960): F-type H+/Na+-transporting ATPase subunit alpha [K02111; EC 7.1.2.2, 7.2.2.1]
  atpD (MUN74_01950): F-type H+/Na+-transporting ATPase subunit beta [K02112; EC 7.1.2.2, 7.2.2.1]

Modules complete in this genome:
  De novo purine biosynthesis, PRPP + glutamine => IMP (M00048)
  Isoleucine biosynthesis, threonine => 2-oxobutanoate => isoleucine (M00570)
  F-type ATPase, prokaryotes and chloroplasts (M00157)
  UDP-GlcNAc biosynthesis, prokaryotes, Fru-6P => UDP-GlcNAc (M00909)
  UDP-MurNAc biosynthesis, Fru-6P => UDP-MurNAc (M00995)
